Path2Models BMID000000140722: Fructose and mannose metabolism
Organism: Megasphaera elsdenii DSM 20460
15 reactions and 13 genes.
The model assigns no subsystems; reactions are grouped by the KEGG pathway of their KEGG reaction, so a group may be only a fragment of its pathway. Arrows are two-way because the pipeline did not curate directions.

1. D-fructose-1,6-bisphosphate D-glyceraldehyde-3-phosphate-lyase (glycerone-phosphate-forming), EC 4.1.2.13
   D-fructofuranose 1,6-bisphosphate(4-) <=> D-glyceraldehyde 3-phosphate + glycerone phosphate  (intracellular)
   Genes: MELS_1854

2. D-glyceraldehyde-3-phosphate aldose-ketose-isomerase, EC 5.3.1.1
   glycerone phosphate <=> D-glyceraldehyde 3-phosphate  (intracellular)
   Genes: MELS_0872

3. D-Fructose 1-phosphate D-glyceraldehyde-3-phosphate-lyase, EC 4.1.2.13
   D-glyceraldehyde + glycerone phosphate <=> D-fructofuranose 1-phosphate(2-)  (intracellular)
   Genes: MELS_1854

4. Protein-N(pai)-phosphohistidine:sugar N(pai)-phosphotransferase, EC 2.7.1.69
   2 H(+) + Protein histidine + D-fructofuranose 1-phosphate(2-) <=> beta-D-fructofuranose + Protein N(pi)-phospho-L-histidine  (intracellular)
   Genes: MELS_0515

5. Protein-N(pai)-phosphohistidine:sugar N(pai)-phosphotransferase, EC 2.7.1.69
   2 H(+) + Protein histidine + D-sorbitol-6-phosphate <=> D-mannitol + Protein N(pi)-phospho-L-histidine  (intracellular)
   Genes: MELS_0876 or MELS_0877

6. Protein-N(pai)-phosphohistidine:sugar N(pai)-phosphotransferase, EC 2.7.1.69
   2 H(+) + D-mannopyranose 6-phosphate(2-) + Protein histidine <=> D-mannopyranose + Protein N(pi)-phospho-L-histidine  (intracellular)
   Genes: MELS_0324 or MELS_0384

7. ATP:D-mannose 6-phosphotransferase, EC 2.7.1.1, 2.7.1.7
   H(+) + D-mannopyranose 6-phosphate(2-) + ADP <=> D-mannopyranose + ATP  (intracellular)
   Genes: MELS_0324 or MELS_0384

8. ATP:D-fructose 6-phosphotransferase, EC 2.7.1.1, 2.7.1.4
   H(+) + ADP + beta-D-fructofuranose 6-phosphate(2-) <=> beta-D-fructofuranose + ATP  (intracellular)
   Genes: MELS_0324 or MELS_0384

9. ATP:D-fructose 1-phosphotransferase, EC 2.7.1.3
   H(+) + ADP + D-fructofuranose 1-phosphate(2-) <=> beta-D-fructofuranose + ATP  (intracellular)
   Genes: MELS_0515

10. ATP:D-fructose-1-phosphate 6-phosphotransferase, EC 2.7.1.56
   H(+) + D-fructofuranose 1,6-bisphosphate(4-) + ADP <=> ATP + D-fructofuranose 1-phosphate(2-)  (intracellular)
   Genes: MELS_0514

11. L-Fuculose-1-phosphate lactaldehyde-lyase, EC 4.1.2.17
   (S)-lactaldehyde + glycerone phosphate <=> L-fuculose 1-phosphate(2-)  (intracellular)
   Genes: MELS_1779

12. ATP:D-fructose-6-phosphate 1-phosphotransferase, EC 2.7.1.11
   H(+) + D-fructofuranose 1,6-bisphosphate(4-) + ADP <=> ATP + beta-D-fructofuranose 6-phosphate(2-)  (intracellular)
   Genes: MELS_1875 or MELS_0761 or MELS_0907

13. D-Fructose-1,6-bisphosphate 1-phosphohydrolase, EC 3.1.3.11
   H2O + D-fructofuranose 1,6-bisphosphate(4-) <=> beta-D-fructofuranose 6-phosphate(2-) + phosphate  (intracellular)
   Genes: MELS_0761 or MELS_0907 or MELS_1875

14. diphosphate:D-fructose-6-phosphate 1-phosphotransferase, EC 2.7.1.90
   H(+) + D-fructofuranose 1,6-bisphosphate(4-) + phosphate <=> diphosphate(3-) + beta-D-fructofuranose 6-phosphate(2-)  (intracellular)
   Genes: MELS_0761 or MELS_0907 or MELS_1875

15. R03234, EC 1.1.1.-
   H(+) + NADPH + L-sorbose 1-phosphate <=> D-glucitol 6-phosphate + NADP(+)  (intracellular)
   Genes: MELS_1229